AGORA2 Escherichia coli 180200: Cholesterol metabolism
Organism: Escherichia coli 180200
5 reactions and 4 genes.

1. Dimethylallyltranstransferase, EC 2.5.1.1
   Dimethylallyl diphosphate + Isopentenyl diphosphate -> Geranyl diphosphate + Diphosphate  (cytosol)
   Genes: unknown genes and EC180200_RS19220 and EC180200_RS03970

2. Geranyltranstransferase, EC 2.5.1.10
   Geranyl diphosphate + Isopentenyl diphosphate -> Farnesyl diphosphate + Diphosphate  (cytosol)
   Genes: unknown genes and EC180200_RS19220 and EC180200_RS03970) or EC180200_RS03970

3. Farnesyltranstransferase, EC 2.5.1.29
   Farnesyl diphosphate + Isopentenyl diphosphate -> 2-trans,6-trans,10-trans-geranylgeranyl diphosphate(3-) + Diphosphate  (cytosol)
   Genes: EC180200_RS19220

4. Farnesyltranstransferase (Trans, Trans, Cis-Geranylgeranyl Diphosphate-Generating), EC 2.5.1.-
   Farnesyl diphosphate + Isopentenyl diphosphate -> Diphosphate + trans,trans,cis-Geranylgeranyl diphosphate  (cytosol)
   Genes: EC180200_RS02770

5. Squalene epoxidase (nad[c])
   H+ + NADH + O2 + squalene -> (S)-2,3-epoxysqualene + H2O + NAD+  (cytosol)
   Genes: WP_001390853.1